A KEGG organism pathway
Organism: Agromyces soli (Prokaryotes > Bacteria > Actinomycetota > Agromyces)
The steps and any description are KEGG's general ones. This genome's genes are matched to them by orthology.

[Reaction sequence 1]
1. UMP <=> UDP. ATP + UMP <=> ADP + UDP (R00158, EC 2.7.4.22). Catalysed by uridylate kinase: pyrH (MTP13_12880).
2. UDP <=> UTP. ATP + UDP <=> ADP + UTP (R00156, EC 2.7.4.6). Catalysed by nucleoside-diphosphate kinase: ndk (MTP13_13900).
3. UTP => CTP. ATP + UTP + Ammonia <=> ADP + Orthophosphate + CTP (R00571, EC 6.3.4.2). Catalysed by CTP synthase: MTP13_15625. Alternatively: ATP + UTP + L-Glutamine + H2O <=> ADP + Orthophosphate + CTP + L-Glutamate (R00573, EC 6.3.4.2). Catalysed by CTP synthase: MTP13_15625.
4. CTP <=> CDP. ATP + CDP <=> ADP + CTP (R00570, EC 2.7.4.6). Catalysed by nucleoside-diphosphate kinase: ndk.

[Reaction sequence 2]
1. L-Aspartate => Iminoaspartate. L-Aspartate + Oxygen <=> Iminoaspartate + Hydrogen peroxide (R00481, EC 1.4.3.16). Catalysed by L-aspartate oxidase: nadB (MTP13_11335).
2. Iminoaspartate => Quinolinate. Quinolinate + 2 H2O + Orthophosphate <=> Iminoaspartate + Glycerone phosphate (R04292, EC 2.5.1.72). Catalysed by quinolinate synthase: nadA (MTP13_11340).
3. Quinolinate => Nicotinate D-ribonucleotide. Nicotinate D-ribonucleotide + Diphosphate + CO2 <=> Quinolinate + 5-Phospho-alpha-D-ribose 1-diphosphate (R03348, EC 2.4.2.19). Catalysed by nicotinate-nucleotide pyrophosphorylase (carboxylating): nadC (MTP13_11330).
4. Nicotinate D-ribonucleotide => Deamino-NAD+. ATP + Nicotinate D-ribonucleotide <=> Diphosphate + Deamino-NAD+ (R03005, EC 2.7.7.18). Catalysed by nicotinate-nucleotide adenylyltransferase: nadD (MTP13_13950).
5. Deamino-NAD+ => NAD+. ATP + Deamino-NAD+ + Ammonia <=> AMP + Diphosphate + NAD+ (R00189, EC 6.3.1.5). Catalysed by NAD+ synthase: nadE (MTP13_13065).

[Reaction sequence 3]
1. Pantothenate => D-4'-Phosphopantothenate. ATP + Pantothenate <=> ADP + D-4'-Phosphopantothenate (R03018, EC 2.7.1.33). Catalysed by type I pantothenate kinase: coaA (MTP13_09465).
2. D-4'-Phosphopantothenate => (R)-4'-Phosphopantothenoyl-L-cysteine. CTP + D-4'-Phosphopantothenate + L-Cysteine <=> CMP + Diphosphate + (R)-4'-Phosphopantothenoyl-L-cysteine (R04231, EC 6.3.2.5). Catalysed by phosphopantothenoylcysteine decarboxylase / phosphopantothenate---cysteine ligase: coaBC (MTP13_13575).
3. (R)-4'-Phosphopantothenoyl-L-cysteine => Pantetheine 4'-phosphate. (R)-4'-Phosphopantothenoyl-L-cysteine <=> Pantetheine 4'-phosphate + CO2 (R03269, EC 4.1.1.36). Catalysed by phosphopantothenoylcysteine decarboxylase / phosphopantothenate---cysteine ligase: coaBC.
4. Pantetheine 4'-phosphate => Dephospho-CoA. ATP + Pantetheine 4'-phosphate <=> Diphosphate + Dephospho-CoA (R03035, EC 2.7.7.3). Catalysed by pantetheine-phosphate adenylyltransferase: coaD (MTP13_12670).
5. Dephospho-CoA => CoA. ATP + Dephospho-CoA <=> ADP + CoA (R00130, EC 2.7.1.24). Catalysed by dephospho-CoA kinase: coaE (MTP13_13715).

[Reaction sequence 4]
1. IMP => N6-(1,2-Dicarboxyethyl)-AMP. GTP + IMP + L-Aspartate <=> GDP + Orthophosphate + N6-(1,2-Dicarboxyethyl)-AMP (R01135, EC 6.3.4.4). Catalysed by adenylosuccinate synthase: MTP13_06495.
2. N6-(1,2-Dicarboxyethyl)-AMP => AMP. N6-(1,2-Dicarboxyethyl)-AMP <=> Fumarate + AMP (R01083, EC 4.3.2.2). Catalysed by adenylosuccinate lyase: purB (MTP13_04895).
3. AMP => ADP. ATP + AMP <=> 2 ADP (R00127, EC 2.7.4.3). Catalysed by adenylate kinase: MTP13_09400.
4. ADP => ATP. ATP + NDP <=> ADP + Nucleoside triphosphate (R00331, EC 2.7.4.6). Catalysed by nucleoside-diphosphate kinase: ndk.

[Reaction sequence 5]
1. Octanoyl-[acp] => [Lipoyl-carrier protein E2]-N6-octanoyl-L-lysine. Octanoyl-[acp] + Lipoyl-carrier protein E2 <=> [Lipoyl-carrier protein E2]-N6-octanoyl-L-lysine + Acyl-carrier protein (R12427, EC 2.3.1.181). Catalysed by lipoyl(octanoyl) transferase: lipB (MTP13_14530).
2. [Lipoyl-carrier protein E2]-N6-octanoyl-L-lysine => Enzyme N6-(dihydrolipoyl)lysine. [Lipoyl-carrier protein E2]-N6-octanoyl-L-lysine + [Fe-S] cluster scaffold protein carrying a [4Fe-4S]2+ cluster + 2 S-Adenosyl-L-methionine + 2 Reduced [2Fe-2S] ferredoxin + 8 H+ <=> Enzyme N6-(dihydrolipoyl)lysine + [Fe-S] cluster scaffold protein + 2 Hydrogen sulfide + 4 Fe2+ + 2 L-Methionine + 2 5'-Deoxyadenosine + 2 Oxidized [2Fe-2S] ferredoxin (R12423, EC 2.8.1.8). Catalysed by lipoyl synthase: lipA (MTP13_14535).
3. From the substrate of step 1: Octanoyl-[acp] => [Glycine cleavage system H]-N6-octanoyl-L-lysine. Octanoyl-[acp] + Glycine cleavage system H <=> [Glycine cleavage system H]-N6-octanoyl-L-lysine + Acyl-carrier protein (R12428, EC 2.3.1.181). Catalysed by lipoyl(octanoyl) transferase: lipB.
4. [Glycine cleavage system H]-N6-octanoyl-L-lysine => Dihydrolipoylprotein. [Glycine cleavage system H]-N6-octanoyl-L-lysine + [Fe-S] cluster scaffold protein carrying a [4Fe-4S]2+ cluster + 2 S-Adenosyl-L-methionine + 2 Reduced [2Fe-2S] ferredoxin + 8 H+ <=> Dihydrolipoylprotein + [Fe-S] cluster scaffold protein + 2 Hydrogen sulfide + 4 Fe2+ + 2 L-Methionine + 2 5'-Deoxyadenosine + 2 Oxidized [2Fe-2S] ferredoxin (R12424, EC 2.8.1.8). Catalysed by lipoyl synthase: lipA.

[Reaction sequence 6 (genes listed for only part of it)]
1. GTP => 2,5-Diamino-6-(5-phospho-D-ribosylamino)pyrimidin-4(3H)-one. GTP + 4 H2O <=> Formate + 2,5-Diamino-6-(5-phospho-D-ribosylamino)pyrimidin-4(3H)-one + 2 Orthophosphate (R00425, EC 3.5.4.25). Catalysed by 3,4-dihydroxy 2-butanone 4-phosphate synthase / GTP cyclohydrolase II: ribA (MTP13_17630).
2. 2,5-Diamino-6-(5-phospho-D-ribosylamino)pyrimidin-4(3H)-one => 5-Amino-6-(5'-phosphoribosylamino)uracil. 2,5-Diamino-6-(5-phospho-D-ribosylamino)pyrimidin-4(3H)-one + H2O <=> 5-Amino-6-(5'-phosphoribosylamino)uracil + Ammonia (R03459, EC 3.5.4.26). Catalysed by diaminohydroxyphosphoribosylaminopyrimidine deaminase / 5-amino-6-(5-phosphoribosylamino)uracil reductase: ribD (MTP13_17620).
3. 5-Amino-6-(5'-phosphoribosylamino)uracil => 5-Amino-6-(5'-phospho-D-ribitylamino)uracil. 5-Amino-6-(5'-phospho-D-ribitylamino)uracil + NADP+ <=> 5-Amino-6-(5'-phosphoribosylamino)uracil + NADPH + H+ (R03458, EC 1.1.1.193). Catalysed by diaminohydroxyphosphoribosylaminopyrimidine deaminase / 5-amino-6-(5-phosphoribosylamino)uracil reductase: ribD.
4. 5-Amino-6-(5'-phospho-D-ribitylamino)uracil => 5-Amino-6-(1-D-ribitylamino)uracil. Reaction R07280. No gene is listed for this step.
5. New starting compound: D-Ribulose 5-phosphate => L-3,4-Dihydroxybutan-2-one 4-phosphate. D-Ribulose 5-phosphate <=> L-3,4-Dihydroxybutan-2-one 4-phosphate + Formate (R07281, EC 4.1.99.12). Catalysed by 3,4-dihydroxy 2-butanone 4-phosphate synthase / GTP cyclohydrolase II: ribA.
6. 5-Amino-6-(1-D-ribitylamino)uracil + L-3,4-Dihydroxybutan-2-one 4-phosphate => 6,7-Dimethyl-8-(D-ribityl)lumazine. 5-Amino-6-(1-D-ribitylamino)uracil + L-3,4-Dihydroxybutan-2-one 4-phosphate <=> 6,7-Dimethyl-8-(D-ribityl)lumazine + 2 H2O + Orthophosphate (R04457, EC 2.5.1.78). Catalysed by 6,7-dimethyl-8-ribityllumazine synthase: ribH (MTP13_17635).
7. 6,7-Dimethyl-8-(D-ribityl)lumazine => Riboflavin. 2 6,7-Dimethyl-8-(D-ribityl)lumazine <=> Riboflavin + 5-Amino-6-(1-D-ribitylamino)uracil (R00066, EC 2.5.1.9). Catalysed by riboflavin synthase: MTP13_17625.
8. Riboflavin => FMN. ATP + Riboflavin <=> ADP + FMN (R00549, EC 2.7.1.26). Catalysed by riboflavin kinase: MTP13_02230; riboflavin kinase / FMN adenylyltransferase: MTP13_16355.
9. FMN => FAD. ATP + FMN <=> Diphosphate + FAD (R00161, EC 2.7.7.2). Catalysed by riboflavin kinase / FMN adenylyltransferase: MTP13_16355.

[Reaction sequence 7 (genes listed for only part of it)]
1. Chorismate <=> Isochorismate (R01717, EC 5.4.4.2). Catalysed by menaquinone-specific isochorismate synthase: MTP13_02220.
2. Isochorismate => 2-Succinyl-5-enolpyruvyl-6-hydroxy-3-cyclohexene-1-carboxylate. Isochorismate + 2-Oxoglutarate <=> 2-Succinyl-5-enolpyruvyl-6-hydroxy-3-cyclohexene-1-carboxylate + CO2 (R08165, EC 2.2.1.9). Catalysed by 2-succinyl-5-enolpyruvyl-6-hydroxy-3-cyclohexene-1-carboxylate synthase: menD (MTP13_02265).
3. 2-Succinyl-5-enolpyruvyl-6-hydroxy-3-cyclohexene-1-carboxylate => (1R,6R)-6-Hydroxy-2-succinylcyclohexa-2,4-diene-1-carboxylate. Reaction R08166. No gene is listed for this step.
4. (1R,6R)-6-Hydroxy-2-succinylcyclohexa-2,4-diene-1-carboxylate => 2-Succinylbenzoate. 2-Succinylbenzoate + H2O <=> (1R,6R)-6-Hydroxy-2-succinylcyclohexa-2,4-diene-1-carboxylate (R04031, EC 4.2.1.113). Catalysed by o-succinylbenzoate synthase: menC (MTP13_00040), MTP13_02295.
5. 2-Succinylbenzoate => 2-Succinylbenzoyl-CoA. ATP + 2-Succinylbenzoate + CoA <=> AMP + Diphosphate + 2-Succinylbenzoyl-CoA (R04030, EC 6.2.1.26). Catalysed by o-succinylbenzoate---CoA ligase: MTP13_02285.
6. 2-Succinylbenzoyl-CoA => 1,4-Dihydroxy-2-naphthoyl-CoA. 2-Succinylbenzoyl-CoA <=> 1,4-Dihydroxy-2-naphthoyl-CoA + H2O (R07263, EC 4.1.3.36). Catalysed by naphthoate synthase: MTP13_02290.
7. 1,4-Dihydroxy-2-naphthoyl-CoA => 1,4-Dihydroxy-2-naphthoate. 1,4-Dihydroxy-2-naphthoyl-CoA + H2O <=> 1,4-Dihydroxy-2-naphthoate + CoA (R07262, EC 3.1.2.28). Catalysed by 1,4-dihydroxy-2-naphthoyl-CoA hydrolase: MTP13_06980.
8. 1,4-Dihydroxy-2-naphthoate + all-trans-Polyprenyl diphosphate => Demethylmenaquinol. all-trans-Polyprenyl diphosphate + 1,4-Dihydroxy-2-naphthoate <=> Demethylmenaquinol + Diphosphate + CO2 (R10757, EC 2.5.1.74). Catalysed by 1,4-dihydroxy-2-naphthoate polyprenyltransferase: MTP13_02280.
9. Demethylmenaquinol => Menaquinol. Demethylmenaquinol + S-Adenosyl-L-methionine <=> Menaquinol + S-Adenosyl-L-homocysteine (R09736, EC 2.1.1.163). Catalysed by demethylmenaquinone methyltransferase / 2-methoxy-6-polyprenyl-1,4-benzoquinol methylase: MTP13_02215.

[Reaction sequence 8 (genes listed for only part of it)]
1. L-Glutamate => L-Glutamyl-tRNA(Glu). tRNA(Glu) + L-Glutamate + ATP <=> L-Glutamyl-tRNA(Glu) + Diphosphate + AMP (R05578, EC 6.1.1.17). Catalysed by glutamyl-tRNA synthetase: gltX (MTP13_12250).
2. L-Glutamyl-tRNA(Glu) => (S)-4-Amino-5-oxopentanoate. L-Glutamyl-tRNA(Glu) + NADPH + H+ <=> (S)-4-Amino-5-oxopentanoate + tRNA(Glu) + NADP+ (R04109, EC 1.2.1.70). Catalysed by glutamyl-tRNA reductase: MTP13_03945.
3. (S)-4-Amino-5-oxopentanoate => 5-Aminolevulinate. 5-Aminolevulinate <=> (S)-4-Amino-5-oxopentanoate (R02272, EC 5.4.3.8). Catalysed by glutamate-1-semialdehyde 2,1-aminomutase: hemL (MTP13_03810), MTP13_05135.
4. 5-Aminolevulinate => Porphobilinogen. 2 5-Aminolevulinate <=> Porphobilinogen + 2 H2O (R00036, EC 4.2.1.24). Catalysed by porphobilinogen synthase: hemB (MTP13_03815).
5. Porphobilinogen => Hydroxymethylbilane. 4 Porphobilinogen + H2O <=> Hydroxymethylbilane + 4 Ammonia (R00084, EC 2.5.1.61). Catalysed by hydroxymethylbilane synthase: hemC (MTP13_03850).
6. Hydroxymethylbilane => Uroporphyrinogen III. Reaction R03165. No gene is listed for this step.
7. Uroporphyrinogen III => Coproporphyrinogen III. Uroporphyrinogen III <=> Coproporphyrinogen III + 4 CO2 (R03197, EC 4.1.1.37). Catalysed by uroporphyrinogen decarboxylase: hemE (MTP13_03935).
8. Coproporphyrinogen III => Protoporphyrinogen IX. Reaction R03220 or R06895. No gene is listed for this step.
9. Protoporphyrinogen IX => Protoporphyrin. Protoporphyrinogen IX + 3 Oxygen <=> Protoporphyrin + 3 Hydrogen peroxide (R03222, EC 1.3.3.4). Catalysed by protoporphyrinogen/coproporphyrinogen III oxidase: hemG (MTP13_03930).
10. Protoporphyrin => Heme. Protoporphyrin + Fe2+ <=> Heme + 2 H+ (R00310, EC 4.98.1.1). Catalysed by protoporphyrin/coproporphyrin ferrochelatase: MTP13_03855.

[Reaction sequence 9 (genes listed for only part of it)]
1. GTP => 2,5-Diamino-6-(5-phospho-D-ribosylamino)pyrimidin-4(3H)-one. Reaction R00425 (ribA), as in step 1 of reaction sequence 6.
2. 2,5-Diamino-6-(5-phospho-D-ribosylamino)pyrimidin-4(3H)-one => Dihydroneopterin phosphate. Reaction R11072. No gene is listed for this step.
3. Dihydroneopterin phosphate => 7,8-Dihydroneopterin. Reaction R04621. No gene is listed for this step.
4. 7,8-Dihydroneopterin => 6-(Hydroxymethyl)-7,8-dihydropterin. 7,8-Dihydroneopterin <=> Glycolaldehyde + 6-(Hydroxymethyl)-7,8-dihydropterin (R03504, EC 4.1.2.25). Catalysed by 7,8-dihydroneopterin aldolase/epimerase/oxygenase: folB (MTP13_08640).
5. 6-(Hydroxymethyl)-7,8-dihydropterin => 6-Hydroxymethyl-7,8-dihydropterin diphosphate. ATP + 6-(Hydroxymethyl)-7,8-dihydropterin <=> AMP + 6-Hydroxymethyl-7,8-dihydropterin diphosphate (R03503, EC 2.7.6.3). Catalysed by 2-amino-4-hydroxy-6-hydroxymethyldihydropteridine diphosphokinase: folK (MTP13_08645).
6. From the product of step 4: 6-(Hydroxymethyl)-7,8-dihydropterin => Dihydropteroate. 6-(Hydroxymethyl)-7,8-dihydropterin + 4-Aminobenzoate <=> Dihydropteroate + H2O (R03066, EC 2.5.1.15). Catalysed by dihydropteroate synthase: folP (MTP13_08635), folP (MTP13_10170).
7. From the product of step 5: 6-Hydroxymethyl-7,8-dihydropterin diphosphate => Dihydropteroate. 6-Hydroxymethyl-7,8-dihydropterin diphosphate + 4-Aminobenzoate <=> Diphosphate + Dihydropteroate (R03067, EC 2.5.1.15). Catalysed by dihydropteroate synthase: folP.
8. Dihydropteroate => Dihydrofolate. ATP + Dihydropteroate + L-Glutamate <=> ADP + Orthophosphate + Dihydrofolate (R02237, EC 6.3.2.12, 6.3.2.17). Catalysed by dihydrofolate synthase / folylpolyglutamate synthase: MTP13_13890.
9. Dihydrofolate <=> Tetrahydrofolate. Tetrahydrofolate + NAD+ <=> Dihydrofolate + NADH + H+ (R00936, EC 1.5.1.3). Catalysed by dihydrofolate reductase: MTP13_15955. Alternatively: Tetrahydrofolate + NADP+ <=> Dihydrofolate + NADPH + H+ (R00939, EC 1.5.1.3). Catalysed by dihydrofolate reductase: MTP13_15955.

[Reaction sequence 10 (genes listed for only part of it)]
1. L-Glutamyl-tRNA(Glu) => (S)-4-Amino-5-oxopentanoate. Reaction R04109 (MTP13_03945), as in step 2 of reaction sequence 8.
2. (S)-4-Amino-5-oxopentanoate => 5-Aminolevulinate. Reaction R02272 (hemL, MTP13_05135), as in step 3 of reaction sequence 8.
3. 5-Aminolevulinate => Porphobilinogen. Reaction R00036 (hemB), as in step 4 of reaction sequence 8.
4. Porphobilinogen => Hydroxymethylbilane. Reaction R00084 (hemC), as in step 5 of reaction sequence 8.
5. Hydroxymethylbilane => Uroporphyrinogen III. Reaction R03165. No gene is listed for this step.
6. Uroporphyrinogen III => Coproporphyrinogen III. Reaction R03197 (hemE), as in step 7 of reaction sequence 8.
7. Coproporphyrinogen III => Coproporphyrin III. Coproporphyrinogen III + 3 Oxygen <=> Coproporphyrin III + 3 Hydrogen peroxide (R04178, EC 1.3.3.15). Catalysed by protoporphyrinogen/coproporphyrinogen III oxidase: hemG.
8. Coproporphyrin III => Fe-coproporphyrin III. Fe-coproporphyrin III + 2 H+ <=> Coproporphyrin III + Fe2+ (R11329, EC 4.99.1.9). Catalysed by protoporphyrin/coproporphyrin ferrochelatase: MTP13_03855.
9. Fe-coproporphyrin III => Heme. Reaction R11522. No gene is listed for this step.

[Reaction sequence 11]
1. L-Glutamine => Carbamoyl phosphate. 2 ATP + L-Glutamine + HCO3- + H2O <=> 2 ADP + Orthophosphate + L-Glutamate + Carbamoyl phosphate (R00575, EC 6.3.5.5). Catalysed by carbamoyl-phosphate synthase large subunit: carB (MTP13_13555); carbamoyl-phosphate synthase small subunit: carA (MTP13_13550).
2. Carbamoyl phosphate => N-Carbamoyl-L-aspartate. Carbamoyl phosphate + L-Aspartate <=> Orthophosphate + N-Carbamoyl-L-aspartate (R01397, EC 2.1.3.2). Catalysed by aspartate carbamoyltransferase catalytic subunit: MTP13_13535.
3. N-Carbamoyl-L-aspartate => (S)-Dihydroorotate. (S)-Dihydroorotate + H2O <=> N-Carbamoyl-L-aspartate (R01993, EC 3.5.2.3). Catalysed by dihydroorotase: MTP13_06280, MTP13_13540.
4. (S)-Dihydroorotate => Orotate. (S)-Dihydroorotate + Quinone <=> Orotate + Hydroquinone (R01868, EC 1.3.5.2). Catalysed by dihydroorotate dehydrogenase: MTP13_15135.
5. Orotate + 5-Phospho-alpha-D-ribose 1-diphosphate => Orotidine 5'-phosphate. Orotidine 5'-phosphate + Diphosphate <=> Orotate + 5-Phospho-alpha-D-ribose 1-diphosphate (R01870, EC 2.4.2.10). Catalysed by orotate phosphoribosyltransferase: pyrE (MTP13_06425).
6. Orotidine 5'-phosphate => UMP. Orotidine 5'-phosphate <=> UMP + CO2 (R00965, EC 4.1.1.23). Catalysed by orotidine-5'-phosphate decarboxylase: pyrF (MTP13_13560).

[Reaction sequence 12 (genes listed for only part of it)]
1. L-Tryptophan => L-Formylkynurenine. L-Tryptophan + Oxygen <=> L-Formylkynurenine (R00678, EC 1.13.11.11). Catalysed by tryptophan 2,3-dioxygenase: kynA (MTP13_06745).
2. L-Formylkynurenine => L-Kynurenine. Reaction R01959. No gene is listed for this step.
3. L-Kynurenine => 3-Hydroxy-L-kynurenine. Reaction R01960. No gene is listed for this step.
4. 3-Hydroxy-L-kynurenine => 3-Hydroxyanthranilate. 3-Hydroxy-L-kynurenine + H2O <=> 3-Hydroxyanthranilate + L-Alanine (R02668, EC 3.7.1.3). Catalysed by kynureninase: kynU (MTP13_01940), MTP13_06735.
5. 3-Hydroxyanthranilate => 2-Amino-3-carboxymuconate semialdehyde. 3-Hydroxyanthranilate + Oxygen <=> 2-Amino-3-carboxymuconate semialdehyde (R02665, EC 1.13.11.6). Catalysed by 3-hydroxyanthranilate 3,4-dioxygenase: MTP13_01930.
6. 2-Amino-3-carboxymuconate semialdehyde => Quinolinate. Quinolinate + H2O <=> 2-Amino-3-carboxymuconate semialdehyde (R04293). Non-enzymatic.
7. Quinolinate => Nicotinate D-ribonucleotide. Reaction R03348 (nadC), as in step 3 of reaction sequence 2.
8. Nicotinate D-ribonucleotide => Deamino-NAD+. Reaction R03005 (nadD), as in step 4 of reaction sequence 2.
9. Deamino-NAD+ => NAD+. Reaction R00189 (nadE), as in step 5 of reaction sequence 2.

[Reaction sequence 13 (genes listed for only part of it)]
1. L-Valine <=> 3-Methyl-2-oxobutanoic acid. L-Valine + 2-Oxoglutarate <=> 3-Methyl-2-oxobutanoic acid + L-Glutamate (R01214, EC 2.6.1.42). Catalysed by branched-chain amino acid aminotransferase: MTP13_12225.
2. 3-Methyl-2-oxobutanoic acid => 2-Dehydropantoate. 5,10-Methylenetetrahydrofolate + 3-Methyl-2-oxobutanoic acid + H2O <=> Tetrahydrofolate + 2-Dehydropantoate (R01226, EC 2.1.2.11). Catalysed by 3-methyl-2-oxobutanoate hydroxymethyltransferase: panB (MTP13_14575).
3. 2-Dehydropantoate => (R)-Pantoate. (R)-Pantoate + NADP+ <=> 2-Dehydropantoate + NADPH + H+ (R02472, EC 1.1.1.169). Catalysed by 2-dehydropantoate 2-reductase: MTP13_16375.
4. New starting compound: L-Aspartate => beta-Alanine. Reaction R00489. No gene is listed for this step.
5. (R)-Pantoate + beta-Alanine => Pantothenate. ATP + (R)-Pantoate + beta-Alanine <=> AMP + Diphosphate + Pantothenate (R02473, EC 6.3.2.1). Catalysed by pantoate--beta-alanine ligase: panC (MTP13_08670).

[Reaction sequence 14 (genes listed for only part of it)]
1. GTP => (8S)-3',8-Cyclo-7,8-dihydroguanosine 5'-triphosphate. GTP + S-Adenosyl-L-methionine + Reduced acceptor <=> (8S)-3',8-Cyclo-7,8-dihydroguanosine 5'-triphosphate + 5'-Deoxyadenosine + L-Methionine + Acceptor (R09394, EC 4.1.99.22). Catalysed by GTP 3',8-cyclase: moaA (MTP13_00235).
2. (8S)-3',8-Cyclo-7,8-dihydroguanosine 5'-triphosphate => Precursor Z. (8S)-3',8-Cyclo-7,8-dihydroguanosine 5'-triphosphate + H2O <=> Precursor Z + Diphosphate (R11372, EC 4.6.1.17). Catalysed by cyclic pyranopterin monophosphate synthase: moaC (MTP13_00260).
3. Precursor Z => Molybdopterin. Precursor Z + 2 Thiocarboxy-[sulfur-carrier protein] <=> Molybdopterin + 2 Sulfur-carrier protein (R09395, EC 2.8.1.12). Catalysed by molybdopterin synthase catalytic subunit: MTP13_00240.
4. Molybdopterin => Adenylated molybdopterin. Reaction R09726. No gene is listed for this step.
5. Adenylated molybdopterin => Molybdoenzyme molybdenum cofactor. Adenylated molybdopterin + Molybdate <=> Molybdoenzyme molybdenum cofactor + AMP + H2O (R09735, EC 2.10.1.1). Catalysed by molybdopterin molybdotransferase: MTP13_00255.

[Reaction sequence 15 (genes listed for only part of it)]
1. Tetrahydrofolate => 5,10-Methylenetetrahydrofolate. 5,10-Methylenetetrahydrofolate + Glycine + H2O <=> Tetrahydrofolate + L-Serine (R00945, EC 2.1.2.1). Catalysed by glycine hydroxymethyltransferase: MTP13_09885.
2. 5,10-Methylenetetrahydrofolate <=> 5,10-Methenyltetrahydrofolate. 5,10-Methylenetetrahydrofolate + NADP+ <=> 5,10-Methenyltetrahydrofolate + NADPH (R01220, EC 1.5.1.5). Catalysed by methylenetetrahydrofolate dehydrogenase (NADP+) / methenyltetrahydrofolate cyclohydrolase: MTP13_09890.
3. 5,10-Methenyltetrahydrofolate <=> 10-Formyltetrahydrofolate. 5,10-Methenyltetrahydrofolate + H2O <=> 10-Formyltetrahydrofolate + H+ (R01655, EC 3.5.4.9). Catalysed by methylenetetrahydrofolate dehydrogenase (NADP+) / methenyltetrahydrofolate cyclohydrolase: MTP13_09890.
4. 10-Formyltetrahydrofolate => Tetrahydrofolate. Reaction R00943. No gene is listed for this step.

[Further reactions]
  Malonyl-[acp] methyl ester => 3-Ketoglutaryl-[acp] methyl ester. Malonyl-[acp] methyl ester + Malonyl-[acyl-carrier protein] <=> 3-Ketoglutaryl-[acp] methyl ester + CO2 + Acyl-carrier protein (R10115, EC 2.3.1.179). Catalysed by 3-oxoacyl-[acyl-carrier-protein] synthase II: MTP13_14675.
  3-Ketoglutaryl-[acp] methyl ester => 3-Hydroxyglutaryl-[acp] methyl ester. 3-Ketoglutaryl-[acp] methyl ester + NADPH + H+ <=> 3-Hydroxyglutaryl-[acp] methyl ester + NADP+ (R10116, EC 1.1.1.100). Catalysed by 3-oxoacyl-[acyl-carrier protein] reductase: MTP13_02960, MTP13_14075, MTP13_14175.
  Glutaryl-[acp] methyl ester => 3-Ketopimeloyl-[acp] methyl ester. Glutaryl-[acp] methyl ester + Malonyl-[acyl-carrier protein] <=> 3-Ketopimeloyl-[acp] methyl ester + CO2 + Acyl-carrier protein (R10119, EC 2.3.1.179). Catalysed by 3-oxoacyl-[acyl-carrier-protein] synthase II: MTP13_14675.
  3-Ketopimeloyl-[acp] methyl ester => 3-Hydroxypimeloyl-[acp] methyl ester. 3-Ketopimeloyl-[acp] methyl ester + NADPH + H+ <=> 3-Hydroxypimeloyl-[acp] methyl ester + NADP+ (R10120, EC 1.1.1.100). Catalysed by 3-oxoacyl-[acyl-carrier protein] reductase: MTP13_02960, MTP13_14075, MTP13_14175.
  4-Amino-2-methyl-5-(phosphooxymethyl)pyrimidine => 4-Amino-5-hydroxymethyl-2-methylpyrimidine diphosphate. ATP + 4-Amino-2-methyl-5-(phosphooxymethyl)pyrimidine <=> ADP + 4-Amino-5-hydroxymethyl-2-methylpyrimidine diphosphate (R04509, EC 2.7.4.7). Catalysed by hydroxymethylpyrimidine kinase / phosphomethylpyrimidine kinase / thiamine-phosphate diphosphorylase: MTP13_08025.
  4-Amino-5-hydroxymethyl-2-methylpyrimidine diphosphate + 2-(2-Carboxy-4-methylthiazol-5-yl)ethyl phosphate => Thiamin monophosphate. 4-Amino-5-hydroxymethyl-2-methylpyrimidine diphosphate + 2-(2-Carboxy-4-methylthiazol-5-yl)ethyl phosphate <=> Thiamin monophosphate + Diphosphate + CO2 (R10712, EC 2.5.1.3). Catalysed by hydroxymethylpyrimidine kinase / phosphomethylpyrimidine kinase / thiamine-phosphate diphosphorylase: MTP13_08025.
  Thiamin monophosphate => Thiamin diphosphate. ATP + Thiamin monophosphate <=> ADP + Thiamin diphosphate (R00617, EC 2.7.4.16). Catalysed by thiamine-monophosphate kinase: thiL (MTP13_12650).
  2-Methoxy-6-all-trans-polyprenyl-1,4-benzoquinol => 5-Methoxy-2-methyl-3-(all-trans-polyprenyl)benzene-1,4-diol. S-Adenosyl-L-methionine + 2-Methoxy-6-all-trans-polyprenyl-1,4-benzoquinol <=> S-Adenosyl-L-homocysteine + 5-Methoxy-2-methyl-3-(all-trans-polyprenyl)benzene-1,4-diol (R09737, EC 2.1.1.201). Catalysed by demethylmenaquinone methyltransferase / 2-methoxy-6-polyprenyl-1,4-benzoquinol methylase: MTP13_02215.
  D-Fructose 6-phosphate => D-Mannose 6-phosphate. D-Mannose 6-phosphate <=> D-Fructose 6-phosphate (R00772, EC 5.3.1.8). Catalysed by mannose-6-phosphate isomerase: manA (MTP13_17125).
  D-Glucose 1-phosphate => UDP-glucose. UTP + D-Glucose 1-phosphate <=> Diphosphate + UDP-glucose (R00289, EC 2.7.7.9). Catalysed by UTP--glucose-1-phosphate uridylyltransferase: galU (MTP13_10300).
  UDP-glucose => UDP-glucuronate. UDP-glucose + H2O + 2 NAD+ <=> UDP-glucuronate + 2 NADH + 2 H+ (R00286, EC 1.1.1.22). Catalysed by UDPglucose 6-dehydrogenase: MTP13_17160.
  2-Oxo-3-hydroxy-4-phosphobutanoate <=> O-Phospho-4-hydroxy-L-threonine. O-Phospho-4-hydroxy-L-threonine + 2-Oxoglutarate <=> 2-Oxo-3-hydroxy-4-phosphobutanoate + L-Glutamate (R05085, EC 2.6.1.52). Catalysed by phosphoserine aminotransferase: serC (MTP13_10210).
  (2S)-2-Phospholactate => (2S)-Lactyl-2-diphospho-5'-guanosine. (2S)-2-Phospholactate + GTP <=> (2S)-Lactyl-2-diphospho-5'-guanosine + Diphosphate (R09397, EC 2.7.7.68). Catalysed by 2-phospho-L-lactate/phosphoenolpyruvate guanylyltransferase: cofC (MTP13_06245).
  (2S)-Lactyl-2-diphospho-5'-guanosine + 7,8-Didemethyl-8-hydroxy-5-deazariboflavin => Coenzyme F420-0. 7,8-Didemethyl-8-hydroxy-5-deazariboflavin + (2S)-Lactyl-2-diphospho-5'-guanosine <=> Coenzyme F420-0 + GMP (R09398, EC 2.7.8.28). Catalysed by LPPG:FO 2-phospho-L-lactate transferase: cofD (MTP13_06345).
  (2R)-O-Phospho-3-sulfolactate => (2R)-3-Sulfolactate. (2R)-O-Phospho-3-sulfolactate + H2O <=> (2R)-3-Sulfolactate + Orthophosphate (R05789, EC 3.1.3.71). Catalysed by 2-phosphosulfolactate phosphatase: MTP13_09105.
  3-Aminopropanal => beta-Alanine. 3-Aminopropanal + NAD+ + H2O <=> beta-Alanine + NADH + H+ (R00904, EC 1.2.1.3). Catalysed by aldehyde dehydrogenase (NAD+): MTP13_16335.
  D-Ribose 5-phosphate + D-Glyceraldehyde 3-phosphate + L-Glutamine => Pyridoxal phosphate. D-Ribose 5-phosphate + D-Glyceraldehyde 3-phosphate + L-Glutamine <=> Pyridoxal phosphate + L-Glutamate + 3 H2O + Orthophosphate (R10089, EC 4.3.3.6). Catalysed by pyridoxal 5'-phosphate synthase pdxS subunit: pdxS (MTP13_13385); pyridoxal 5'-phosphate synthase pdxT subunit: pdxT (MTP13_13390).
  Chorismate => 4-Amino-4-deoxychorismate. Chorismate + L-Glutamine <=> 4-Amino-4-deoxychorismate + L-Glutamate (R01716, EC 2.6.1.85). Catalysed by para-aminobenzoate synthetase component II: MTP13_04560; para-aminobenzoate synthetase: MTP13_15065.
  4-Amino-4-deoxychorismate => 4-Aminobenzoate. 4-Amino-4-deoxychorismate <=> 4-Aminobenzoate + Pyruvate (R05553, EC 4.1.3.38). Catalysed by 4-amino-4-deoxychorismate lyase: MTP13_09980.
  Phylloquinone => Phylloquinol. Phylloquinone + NADH + H+ <=> Phylloquinol + NAD+ (R03816, EC 1.6.5.2). Catalysed by NAD(P)H dehydrogenase (quinone): MTP13_08215.
  Heme => Heme O. Heme + H2O + trans,trans-Farnesyl diphosphate <=> Heme O + Diphosphate (R07411, EC 2.5.1.141). Catalysed by heme o synthase: MTP13_13805.
  Heme O => Heme A. Heme O + H2O + 2 Acceptor <=> Heme A + 2 Reduced acceptor (R07412, EC 1.17.99.9). Catalysed by heme a synthase: MTP13_13810.
  GTP => 7,8-Dihydroneopterin 3'-triphosphate. GTP + H2O <=> 7,8-Dihydroneopterin 3'-triphosphate + Formate (R00424, EC 3.5.4.16). Catalysed by GTP cyclohydrolase IA: MTP13_08630.
  4-Methyl-5-(2-phosphooxyethyl)thiazole + 4-Amino-5-hydroxymethyl-2-methylpyrimidine diphosphate => Thiamin monophosphate. 4-Amino-5-hydroxymethyl-2-methylpyrimidine diphosphate + 4-Methyl-5-(2-phosphooxyethyl)thiazole <=> Diphosphate + Thiamin monophosphate (R03223, EC 2.5.1.3). Catalysed by hydroxymethylpyrimidine kinase / phosphomethylpyrimidine kinase / thiamine-phosphate diphosphorylase: MTP13_08025.
  Menaquinone => Menaquinol. Menaquinone + H+ + NADH <=> Menaquinol + NAD+ (R02964, EC 1.6.5.2). Catalysed by NAD(P)H dehydrogenase (quinone): MTP13_08215.
  NAD+ => NADP+. ATP + NAD+ <=> ADP + NADP+ (R00104, EC 2.7.1.23). Catalysed by NAD+ kinase: MTP13_15635.
  Dihydrofolate <=> Folate. Dihydrofolate + NAD+ <=> Folate + NADH + H+ (R02235, EC 1.5.1.3). Catalysed by dihydrofolate reductase: MTP13_15955.
  Folate => Tetrahydrofolate. Tetrahydrofolate + 2 NAD+ <=> Folate + 2 NADH + 2 H+ (R00937, EC 1.5.1.3). Catalysed by dihydrofolate reductase: MTP13_15955.
  Tetrahydrofolate <=> THF-L-glutamate. ATP + Tetrahydrofolate + L-Glutamate <=> ADP + Orthophosphate + THF-L-glutamate (R00942, EC 6.3.2.17). Catalysed by dihydrofolate synthase / folylpolyglutamate synthase: MTP13_13890.
  Folate => Tetrahydrofolate. Tetrahydrofolate + 2 NADP+ <=> Folate + 2 NADPH + 2 H+ (R00940, EC 1.5.1.3). Catalysed by dihydrofolate reductase: MTP13_15955.
  Dihydrofolate <=> Folate. Dihydrofolate + NADP+ <=> Folate + NADPH + H+ (R02236, EC 1.5.1.3). Catalysed by dihydrofolate reductase: MTP13_15955.
  4-Amino-5-hydroxymethyl-2-methylpyrimidine => 4-Amino-2-methyl-5-(phosphooxymethyl)pyrimidine. ATP + 4-Amino-5-hydroxymethyl-2-methylpyrimidine <=> ADP + 4-Amino-2-methyl-5-(phosphooxymethyl)pyrimidine (R03471, EC 2.7.1.49). Catalysed by hydroxymethylpyrimidine kinase / phosphomethylpyrimidine kinase / thiamine-phosphate diphosphorylase: MTP13_08025.
  5-(2-Hydroxyethyl)-4-methylthiazole => 4-Methyl-5-(2-phosphooxyethyl)thiazole. ATP + 5-(2-Hydroxyethyl)-4-methylthiazole <=> ADP + 4-Methyl-5-(2-phosphooxyethyl)thiazole (R04448, EC 2.7.1.50). Catalysed by hydroxyethylthiazole kinase: thiM (MTP13_08030).
  Enzyme N6-(dihydrolipoyl)lysine <=> Enzyme N6-(lipoyl)lysine. Enzyme N6-(dihydrolipoyl)lysine + NAD+ <=> Enzyme N6-(lipoyl)lysine + NADH + H+ (R07618, EC 1.8.1.4). Catalysed by dihydrolipoyl dehydrogenase: lpdA (MTP13_14515).
  Pyridoxal <=> Pyridoxal phosphate. ATP + Pyridoxal <=> ADP + Pyridoxal phosphate (R00174, EC 2.7.1.35). Catalysed by pyridoxine kinase: pdxY (MTP13_13375).
  L-Methionine => S-Adenosyl-L-methionine. Orthophosphate + Diphosphate + S-Adenosyl-L-methionine <=> ATP + L-Methionine + H2O (R00177, EC 2.5.1.6). Catalysed by S-adenosylmethionine synthetase: metK (MTP13_13580).
  Nicotinamide => Nicotinate. Nicotinamide + H2O <=> Nicotinate + Ammonia (R01268, EC 3.5.1.19). Catalysed by nicotinamidase/pyrazinamidase: MTP13_10790.
  Nicotinate => Nicotinate D-ribonucleotide. Nicotinate D-ribonucleotide + Diphosphate + ADP + Orthophosphate <=> Nicotinate + 5-Phospho-alpha-D-ribose 1-diphosphate + ATP + H2O + H+ (R01724, EC 6.3.4.21). Catalysed by nicotinate phosphoribosyltransferase: MTP13_11800.
  Pyridoxine <=> Pyridoxine phosphate. ATP + Pyridoxine <=> ADP + Pyridoxine phosphate (R01909, EC 2.7.1.35). Catalysed by pyridoxine kinase: pdxY.
  L-Cysteine => [Enzyme]-S-sulfanylcysteine. [Enzyme]-cysteine + L-Cysteine <=> [Enzyme]-S-sulfanylcysteine + L-Alanine (R07460, EC 2.8.1.7). Catalysed by cysteine desulfurase: MTP13_11325, MTP13_12960.
  Octanoic acid => [Lipoyl-carrier protein E2]-N6-octanoyl-L-lysine. ATP + Octanoic acid + Lipoyl-carrier protein E2 <=> [Lipoyl-carrier protein E2]-N6-octanoyl-L-lysine + AMP + Diphosphate (R12429, EC 6.3.1.20). Catalysed by lipoate---protein ligase: MTP13_03325.
  7,8-Dihydrobiopterin => Tetrahydrobiopterin. Tetrahydrobiopterin + NADP+ <=> 7,8-Dihydrobiopterin + NADPH + H+ (R11765, EC 1.5.1.3). Catalysed by dihydrofolate reductase: MTP13_15955.
  THF-polyglutamate <=> THF-polyglutamate. ATP + THF-polyglutamate(n) + L-Glutamate <=> ADP + Orthophosphate + THF-polyglutamate(n+1) (R04241, EC 6.3.2.17). Catalysed by dihydrofolate synthase / folylpolyglutamate synthase: MTP13_13890.

Name of this pathway: Biosynthesis of cofactors - Agromyces soli
KEGG pathway asoi01240
Class: Pathway map

[Modules complete in this genome]
  Adenine ribonucleotide biosynthesis, IMP => ADP,ATP (M00049)
  Pyrimidine ribonucleotide biosynthesis, UMP => UDP/UTP,CDP/CTP (M00052)
  NAD biosynthesis, aspartate => quinolinate => NAD (M00115)
  Coenzyme A biosynthesis, pantothenate => CoA (M00120)
  Lipoic acid biosynthesis, plants and bacteria, octanoyl-ACP => dihydrolipoyl-E2/H (M00881)
  Pyridoxal phosphate biosynthesis, R5P + glyceraldehyde-3P + glutamine => pyridoxal-P (M00916)
